Cardiolipin Biosynthesis CL(18:1(9Z)/18:4(6Z,9Z,12Z,15Z)/20:3(11Z,14Z,17Z)/14:0) (SMP0215057, PW216750)

Organism: Homo sapiens
Category: Metabolite Pathway / Metabolic

Reactions among these elements
1. Dihydroxyacetone phosphate + NADH => Glycerol 3-phosphate + NAD; catalysed by Glycerol-3-phosphate dehydrogenase [NAD(+)], cytoplasmic (GPD1)
2. Oleoyl-CoA + Glycerol 3-phosphate => Coenzyme A + LysoPA(18:1(9Z)/0:0); catalysed by Glycerol-3-phosphate acyltransferase (GPAM), glycerol-3-phosphate acyltransferase
3. LysoPA(18:1(9Z)/0:0) + Stearidonoyl-CoA => Coenzyme A + PA(18:1(9Z)/18:4(6Z,9Z,12Z,15Z)); catalysed by 1-Acyl-sn-glycerol-3-phosphate acyltransferase epsilon

Proteins
Glycerol-3-phosphate dehydrogenase [NAD(+)], cytoplasmic (GPD1, P21695); 1-Acyl-sn-glycerol-3-phosphate acyltransferase epsilon (AGPAT5, Q9NUQ2); Phosphatidate cytidylyltransferase 2 (CDS2, O95674); CDP-diacylglycerol--glycerol-3-phosphate 3-phosphatidyltransferase, mitochondrial (PGS1, Q32NB8); Phosphatidylglycerophosphatase and protein-tyrosine phosphatase 1 (PTPMT1, Q8WUK0); Cardiolipin synthase (CRLS1, Q9UJA2); Glycerol-3-phosphate acyltransferase

Genes in the diagram
GPAM

Metabolites
Coenzyme A; Cytidine monophosphate; Cytidine triphosphate; Dihydroxyacetone phosphate; Glycerol 3-phosphate; Hydrogen Ion; LysoPA(18:1(9Z)/0:0); NAD; NADH; Oleoyl-CoA; PA(18:1(9Z)/18:4(6Z,9Z,12Z,15Z)); PG(16:0/16:0); Phosphate; Pyrophosphate; Stearidonoyl-CoA; Water

Summary
Cardiolipin (CL) is an important component of the inner mitochondrial membrane where it constitutes about 20% of the total lipid composition. It is essential for the optimal function of numerous enzymes that are involved in mitochondrial energy metabolism (Wikipedia). Cardiolipin biosynthesis occurs mainly in the mitochondria, but there also exists an alternative synthesis route for CDP-diacylglycerol that takes place in the endoplasmic reticulum. This second route may supplement this pathway. All membrane-localized enzymes are coloured dark green in the image. First, dihydroxyacetone phosphate (or glycerone phosphate) from glycolysis is used by the cytosolic enzyme glycerol-3-phosphate dehydrogenase [NAD(+)] to synthesize sn-glycerol 3-phosphate. Second, the mitochondrial outer membrane enzyme glycerol-3-phosphate acyltransferase esterifies an acyl-group to the sn-1 position of sn-glycerol 3-phosphate to form 1-acyl-sn-glycerol 3-phosphate (lysophosphatidic acid or LPA). Third, the enzyme 1-acyl-sn-glycerol-3-phosphate acyltransferase converts LPA into phosphatidic acid (PA or 1,2-diacyl-sn-glycerol 3-phosphate) by esterifying an acyl-group to the sn-2 position of the glycerol backbone. PA is then transferred to the inner mitochondrial membrane to continue cardiolipin synthesis. Fourth, magnesium-dependent phosphatidate cytidylyltransferase catalyzes the conversion of PA into CDP-diacylglycerol. Fifth, CDP-diacylglycerol--glycerol-3-phosphate 3-phosphatidyltransferase synthesizes phosphatidylglycerophosphate (PGP). Sixth, phosphatidylglycerophosphatase and protein-tyrosine phosphatase dephosphorylates PGP to form phosphatidylglycerol (PG). Last, cardiolipin synthase catalyzes the synthesis of cardiolipin by transferring a phosphatidyl group from a second CDP-diacylglycerol to PG. It requires a divalent metal cation cofactor.

References
PMID 16678169, PMID 21173190, PMID 22409430, PMID 18238778, PMID 16460752, PMID 24549054, PMID 7772607, PMID 14702039, PMID 17974005